One subsystem of AGORA2 Photobacterium damselae Phdp Wu 1, a genome-scale metabolic model of Photobacterium damselae Phdp Wu 1, version 2.01: 65 reactions and 42 genes.
Reactions are grouped by the subsystem they have in other AGORA2 strains.

- 2,3-cyclic UMP(1-) + H2O -> 3-UMP(2-) + H+ in the cytoplasm. 2,3-Cyclic UMP 3-nucleotidohydrolase (EC 3.1.4.16), encoded by BST98_RS13080.
- 2,3-Cyclic CMP + H2O -> 3-cmp + H+ in the cytoplasm. 2,3-Cyclic CMP 3-nucleotidohydrolase (EC 3.1.4.16), encoded by BST98_RS13080.
- 2,3-Cyclic AMP + H2O -> 3-AMP(2-) + H+ in the cytoplasm. 2,3-Cyclic AMP 3-nucleotidohydrolase (EC 3.1.4.16), encoded by BST98_RS13080.
- 2,3-Cyclic GMP + H2O -> 3-GMP + H+ in the cytoplasm. 2,3-Cyclic GMP 3-nucleotidohydrolase (EC 3.1.4.16), encoded by BST98_RS13080.
- AMP + ATP <-> 2 ADP in the cytoplasm. Adenylate Kinase (EC 2.7.4.3), encoded by BST98_RS10065.
- AMP + triphosphate(5-) <-> ADP + Diphosphate in the cytoplasm. adenylate kinase (Inorganic triphosphate) (EC 2.7.4.3), encoded by BST98_RS10065.
- ATP -> 3,5-cyclic AMP(1-) + Diphosphate in the cytoplasm. Adenylate Cyclase (EC 4.6.1.1), encoded by BST98_RS14190 or BST98_RS12610 or BST98_RS12610 or BST98_RS14190.
- ADPribose + H2O -> AMP + 2 H+ + alpha-D-Ribose 5-phosphate in the cytoplasm. ADPribose Diphosphatase (EC 3.6.1.13), encoded by BST98_RS12585 or BST98_RS16795.
- P(1),P(4)-bis(5-adenosyl) tetraphosphate(4-) + H2O -> 2 ADP + 2 H+ in the cytoplasm. Ap4A hydrolase (EC 3.6.1.41), encoded by BST98_RS12830.
- H2O + adenosine 3,5-bismonophosphate(4-) -> AMP + phosphate in the cytoplasm. 3, 5-Bisphosphate Nucleotidase (EC 3.1.3.7, 3.1.3.97), encoded by BST98_RS13050 or BST98_RS13925.
- ATP + Cytidine -> ADP + CMP + H+ in the cytoplasm. ATPcytidine 5-Phosphotransferase (EC 2.7.1.213, 2.7.1.48), encoded by BST98_RS05100.
- Cytidine + GTP -> CMP + GDP + H+ in the cytoplasm. cytidine kinase (GTP) (EC 2.7.1.213, 2.7.1.48), encoded by BST98_RS05100.
- ATP + CMP <-> ADP + CDP in the cytoplasm. Cytidylate Kinase (CMP) (EC 2.7.4.14, 2.7.4.25), encoded by BST98_RS05955.
- ATP + CDP <-> ADP + CTP in the cytoplasm. Nucleoside-Diphosphate Kinase (ATP:CDP) (EC 2.7.4.6), encoded by BST98_RS11210.
- CTP + H2O + H+ -> Ammonium + UTP in the cytoplasm. dCTP deaminase (EC 3.5.4.13), encoded by BST98_RS05105.
- ATP + Ammonium + UTP -> ADP + CTP + 2 H+ + phosphate in the cytoplasm. CTP Synthase (NH3) (EC 6.3.4.2), encoded by BST98_RS02540.
- CTP + Reduced thioredoxin -> dCTP + H2O + Oxidized thioredoxin in the cytoplasm. ribonucleoside-triphosphate reductase (CTP) (EC 1.17.4.2), encoded by BST98_RS15465.
- dCTP + H2O + H+ -> dUTP + Ammonium in the cytoplasm. dCTP deaminase (EC 3.5.4.13), encoded by BST98_RS05105.
- ATP + dUDP <-> ADP + dUTP in the cytoplasm. Nucleoside-Diphosphate Kinase (ATP:dUDP) (EC 2.7.4.6), encoded by BST98_RS11210.
- ATP + dCDP <-> ADP + dCTP in the cytoplasm. Nucleoside-Diphosphate Kinase (ATP:dCDP) (EC 2.7.4.6), encoded by BST98_RS11210.
- Cytidine + UTP -> CMP + H+ + UDP in the cytoplasm. UTPcytidine 5-phosphotransferase (EC 2.7.1.48), encoded by BST98_RS05100.
- ATP + UDP <-> ADP + UTP in the cytoplasm. Nucleoside-Diphosphate Kinase (ATP:UDP) (EC 2.7.4.6), encoded by BST98_RS11210.
- Reduced thioredoxin + UTP -> dUTP + H2O + Oxidized thioredoxin in the cytoplasm. ribonucleoside-triphosphate reductase (UTP) (EC 1.17.4.2), encoded by BST98_RS15465.
- CDP + Reduced thioredoxin -> dCDP + H2O + Oxidized thioredoxin in the cytoplasm. Ribonucleoside-Diphosphate Reductase (CDP) (EC 1.17.4.1), encoded by BST98_RS09180 or BST98_RS09175.
- ATP + dCMP <-> ADP + dCDP in the cytoplasm. Cytidylate Kinase (dCMP) (EC 2.7.4.13, 2.7.4.14, 2.7.4.25), encoded by BST98_RS05955.
- ATP + dGMP <-> ADP + dGDP in the cytoplasm. Deoxyguanylate Kinase (dGMP:ATP) (EC 2.7.4.12, 2.7.4.13, 2.7.4.8), encoded by BST98_RS00635.
- ATP + dGDP <-> ADP + dGTP in the cytoplasm. Nucleoside-Diphosphate Kinase (ATP:dGDP) (EC 2.7.4.6), encoded by BST98_RS11210.
- ATP + Deoxyuridine -> ADP + dUMP + H+ in the cytoplasm. Deoxyuridine Kinase (ATP:Deoxyuridine) (EC 2.7.1.145, 2.7.1.21), encoded by BST98_RS09785.
- dUMP + 5,10-Methylenetetrahydrofolate -> 7,8-Dihydrofolate + dTMP in the cytoplasm. Thymidylate Synthase (EC 2.1.1.45), encoded by BST98_RS12110.
- ATP + dTMP -> ADP + dTDP in the cytoplasm. DTMP Kinase (EC 2.7.4.12, 2.7.4.13, 2.7.4.9), encoded by BST98_RS05220.
- ATP + dTDP <-> ADP + dTTP in the cytoplasm. Nucleoside-Diphosphate Kinase (ATP:dTDP) (EC 2.7.4.6), encoded by BST98_RS11210.
- Deoxyuridine + phosphate <-> 2-Deoxy-D-ribose 1-phosphate + uracil in the cytoplasm. Deoxyuridine Phosphorylase (EC 2.4.2.1, 2.4.2.2, 2.4.2.3, 2.4.2.4), encoded by BST98_RS11820 or BST98_RS18305 or BST98_RS19575.
- Guanosine 3-diphosphate 5-triphosphate + H2O -> H+ + phosphate + Guanosine 3,5-bis(diphosphate) in the cytoplasm. guanosine-5-triphosphate,3-diphosphate diphosphatase (EC 3.6.1.40), encoded by BST98_RS14305.
- H2O + Guanosine 3,5-bis(diphosphate) -> GDP + Diphosphate in the cytoplasm. guanosine-3,5-bis(diphosphate) 3-diphosphatase (EC 3.1.7.2), encoded by BST98_RS00625.
- H2O + Inosine -> Hypoxanthine + D-ribose in the cytoplasm. Inosine hydrolase (EC 3.2.2.8), encoded by BST98_RS15925 or BST98_RS19625.
- ATP + GDP <-> ADP + GTP in the cytoplasm. Nucleoside-Diphosphate Kinase (ATP:GDP) (EC 2.7.4.6), encoded by BST98_RS11210.
- dAMP(2-) + H2O -> 2-deoxyadenosine + phosphate in the cytoplasm. 5-Nucleotidase (dAMP) (EC 3.1.3.5, 3.1.3.89), encoded by BST98_RS14855 or BST98_RS17115 or BST98_RS03795.
- 2-deoxyadenosine + H2O + H+ -> Deoxyinosine + Ammonium in the cytoplasm. Deoxyadenosine Deaminase (EC 3.5.4.4), encoded by BST98_RS14065.
- AMP + H2O -> Adenosine + phosphate in the cytoplasm. 5-Nucleotidase (AMP) (EC 3.1.3.5), encoded by BST98_RS03795 or BST98_RS17115 or BST98_RS14855.
- Adenosine + phosphate <-> Adenine + alpha-D-Ribose 1-phosphate in the cytoplasm. Purine-Nucleoside Phosphorylase (Adenosine) (EC 2.4.2.1), encoded by BST98_RS11820 or BST98_RS19575 or BST98_RS18305.
- phosphate + xanthosine <-> alpha-D-Ribose 1-phosphate + Xanthine in the cytoplasm. Purine-Nucleoside Phosphorylase (Xanthosine) (EC 2.4.2.-, 2.4.2.1), encoded by BST98_RS11820 or BST98_RS18305 or BST98_RS19575.
- dGMP + H2O -> Deoxyguanosine + phosphate in the cytoplasm. 5-Nucleotidase (dGMP) (EC 3.1.3.5, 3.1.3.89), encoded by BST98_RS03795 or BST98_RS17115 or BST98_RS14855.
- ADP + Reduced thioredoxin -> dADP + H2O + Oxidized thioredoxin in the cytoplasm. Ribonucleoside-Diphosphate Reductase (ADP) (EC 1.17.4.1), encoded by BST98_RS09180 or BST98_RS09175.
- dATP + GMP <-> dADP + GDP in the cytoplasm. guanylate kinase (GMPdATP) (EC 2.7.4.8), encoded by BST98_RS00635.
- ATP + dADP <-> ADP + dATP in the cytoplasm. Nucleoside-Diphosphate Kinase (ATP:dADP) (EC 2.7.4.6), encoded by BST98_RS11210.
- ATP + dAMP(2-) <-> ADP + dADP in the cytoplasm. ATP:AMP Phosphotransferase Ec:2.7.4.11, encoded by BST98_RS10065.
- GDP + Reduced thioredoxin -> dGDP + H2O + Oxidized thioredoxin in the cytoplasm. Ribonucleoside-Diphosphate Reductase (GDP) (EC 1.17.4.1), encoded by BST98_RS09180 or BST98_RS09175.
- Reduced thioredoxin + UDP -> dUDP + H2O + Oxidized thioredoxin in the cytoplasm. Ribonucleoside-Diphosphate Reductase (UDP) (EC 1.17.4.1), encoded by BST98_RS09180 or BST98_RS09175.
- ATP + Reduced thioredoxin -> dATP + H2O + Oxidized thioredoxin in the cytoplasm. ribonucleoside-triphosphate reductase (ATP) (EC 1.17.4.2), encoded by BST98_RS15465.
- GTP + Reduced thioredoxin -> dGTP + H2O + Oxidized thioredoxin in the cytoplasm. ribonucleoside-triphosphate reductase (GTP) (EC 1.17.4.2), encoded by BST98_RS15465.
- ATP + H+ + sulfate -> 5-adenylyl sulfate(2-) + Diphosphate in the cytoplasm. Sulfate Adenylyltransferase (EC 2.7.7.4), encoded by BST98_RS13070 or BST98_RS13065.
- 5-adenylyl sulfate(2-) + ATP -> ADP + H+ + Phosphoadenosine phosphosulfate in the cytoplasm. Adenylyl-Sulfate Kinase (EC 2.7.1.25), encoded by BST98_RS13055.
- ATP + Thymidine -> ADP + dTMP + H+ in the cytoplasm. Thymidine Kinase (ATP:Thymidine) (EC 2.7.1.145, 2.7.1.21), encoded by BST98_RS09785.
- L-aspartate + GTP + IMP -> N6-(1,2-Dicarboxyethyl)-AMP + GDP + 2 H+ + phosphate in the cytoplasm. Adenylosuccinate Synthase (EC 6.3.4.4), encoded by BST98_RS13230 or BST98_RS19635.
- Cytidine + ITP(3-) -> CMP + H+ + IDP(3-) in the cytoplasm. ITPcytidine 5-phosphotransferase (EC 2.7.4.14), encoded by BST98_RS05955.
- ATP + IDP(3-) <-> ADP + ITP(3-) in the cytoplasm. Nucleoside-Diphosphate Kinase (ATP:IDP) (EC 2.7.4.6), encoded by BST98_RS11210.
- ATP + GMP <-> ADP + GDP in the cytoplasm. Guanylate Kinase (GMP:ATP) (EC 2.7.4.8), encoded by BST98_RS00635.
- GMP + 2 H+ + NADPH -> IMP + NADP+ + Ammonium in the cytoplasm. GMP Reductase (EC 1.7.1.7), encoded by BST98_RS19065.
- H2O + IMP + NAD+ -> H+ + NADH + Xanthosine 5-phosphate in the cytoplasm. IMP Dehydrogenase (EC 1.1.1.205), encoded by BST98_RS11135.
- ATP + L-glutamine + H2O + Xanthosine 5-phosphate -> AMP + L-glutamate + GMP + 2 H+ + Diphosphate in the cytoplasm. GMP Synthase (EC 6.3.5.2), encoded by BST98_RS11130.
- GMP + H2O -> Guanosine + phosphate in the cytoplasm. 5-Nucleotidase (GMP) (EC 3.1.3.5), encoded by BST98_RS03795 or BST98_RS17115 or BST98_RS14855.
- Guanosine + H2O -> Guanine + D-ribose in the cytoplasm. Guanosine ribohydrolase (EC 3.2.2.1), encoded by BST98_RS15925 or BST98_RS19625.
- ATP + Guanosine -> ADP + GMP + H+ in the cytoplasm. guanosine kinase (EC 2.7.1.73), encoded by BST98_RS07945 or BST98_RS10055.
- H2O + Xanthosine 5-phosphate -> phosphate + xanthosine in the cytoplasm. 5-Nucleotidase (XMP) (EC 3.1.3.5), encoded by BST98_RS03795 or BST98_RS17115 or BST98_RS14855.
- H2O + xanthosine -> D-ribose + Xanthine in the cytoplasm. Xanthosine hydrolase (EC 3.2.2.8), encoded by BST98_RS19625 or BST98_RS15925.

Genes: BST98_RS13080, BST98_RS10065, BST98_RS14190, BST98_RS12610, BST98_RS12585, BST98_RS16795, BST98_RS13055, BST98_RS13230, BST98_RS19635, BST98_RS12830, BST98_RS13050, BST98_RS13925, BST98_RS02540, BST98_RS05100, BST98_RS05955, BST98_RS14065, BST98_RS05105, BST98_RS00635, BST98_RS05220, BST98_RS09785, BST98_RS11820, BST98_RS18305, BST98_RS19575, BST98_RS19065, BST98_RS11130, BST98_RS15925, BST98_RS19625, BST98_RS07945, BST98_RS10055, BST98_RS14305, BST98_RS11135, BST98_RS11210, BST98_RS03795, BST98_RS17115, BST98_RS14855, BST98_RS00625, BST98_RS09180, BST98_RS09175, BST98_RS15465, BST98_RS13070, BST98_RS13065, BST98_RS12110

Subsystem: Nucleotide interconversion